One subsystem of model (cdalldorf/coralme), a genome-scale metabolic model of an organism or community that the file does not name: 3 reactions and 3 genes.
The model file names no subsystems; reactions are grouped by the subsystem or pathway that their identifiers have in BiGG, VMH, KEGG or MetaCyc, so a group may be only a fragment of its pathway.

reaction | equation | compartment | EC | gene rule | PMID
Hydroxyisourate hydrolase | 5-Hydroxyisourate + H2O <=> 5-Hydroxy-2-oxo-4-ureido-2,5-dihydro-1H-imidazole-5-carboxylate | cytosol | 3.5.2.17 | G_PA14_44820 [JHW37_17825] | -
2 oxo 4 hydroxy 4 carboxy 5 ureidoimidazoline decarboxylase  alltn R producing | 5-Hydroxy-2-oxo-4-ureido-2,5-dihydro-1H-imidazole-5-carboxylate + H+ => Allantoin + CO2 | cytosol | - | PA_s0001 | -
5-Hydroxy-2-oxo-4-ureido-2,5-dihydro-1H-imidazole-5-carboxylate decarboxylase, spontaneous | 5-Hydroxy-2-oxo-4-ureido-2,5-dihydro-1H-imidazole-5-carboxylate + H+ => Allantoin + CO2 | cytosol | - | G_PA14_44840 [JHW37_17835] | -

Subsystem: Alternate Carbon and Nitrogen source, Nucleotide Metabolism